One subsystem of GFM_MEintmetabat2729_SEED_model (celawson87/reverseEcology), a genome-scale metabolic model of an organism or community that the file does not name: 3 reactions and 4 genes.
The model file names no subsystems; reactions are grouped by the subsystem or pathway that their identifiers have in BiGG, VMH, KEGG or MetaCyc, so a group may be only a fragment of its pathway.

1. D-Fructose-1,6-bisphosphate D-glyceraldehyde-3-phosphate-lyase, EC 4.1.2.13
   D-fructose-1,6-bisphosphate <-> Glyceraldehyde3-phosphate + Glycerone-phosphate  (cytosol_0)
   Genes: kb|g.236111.CDS.361

2. 5,10-Methylenetetrahydromethanopterin:coenzyme-F420 oxidoreductase, EC 1.5.99.11
   5,10-Methylenetetrahydromethanopterin + Reduced coenzyme F420 <-> 5-Methyl-H4MPT + Coenzyme F420  (cytosol_0)
   Genes: kb|g.236111.CDS.1243 or kb|g.236111.CDS.400

3. D-Fructose-1,6-bisphosphate 1-phosphohydrolase, EC 3.1.3.11
   H2O + D-fructose-1,6-bisphosphate -> H+ + D-fructose-6-phosphate + Phosphate  (cytosol_0)
   Genes: kb|g.236111.CDS.86

Genes: kb|g.236111.CDS.361, kb|g.236111.CDS.1243, kb|g.236111.CDS.400, kb|g.236111.CDS.86

Subsystem: Methane metabolism